Styrene degradation in Sideroxydans lithotrophicus (strain ES-1)
Subsystem of Path2Models BMID000000140387, a genome-scale metabolic model of Sideroxydans lithotrophicus (strain ES-1). It holds 1 reaction and 1 gene.
The model assigns no subsystems; reactions are grouped by the KEGG pathway of their KEGG reaction, so a group may be only a fragment of its pathway. Arrows are two-way because the pipeline did not curate directions.

- 2 H2O + phenylacetonitrile <=> NH4(+) + phenylacetate in the intracellular. phenylacetonitrile aminohydrolase (EC 3.5.5.1), encoded by Slit_2094.